De Novo Purine Biosynthesis in Staphylococcus aureus subsp. aureus JH1
Subsystem of Staphylococcus_aureus_subsp._aureus_JH1_SEED_model (yw595/SEED), a genome-scale metabolic model of Staphylococcus aureus subsp. aureus JH1. It holds 11 reactions and 12 genes.

1. ATP:D-ribose-5-phosphate pyrophosphotransferase (rxn00770), EC 2.7.6.1
   ATP + ribose-5-phosphate ⇌ AMP + PRPP  (cytosol)
   Genes: peg.2222

2. 5-Phosphoribosylamine:pyrophosphate phosphoribosyltransferase (rxn00790), EC 2.4.2.14
   H2O + L-Glutamine + PRPP → PPi + L-Glutamate + 5-Phosphoribosylamine  (cytosol)
   Genes: peg.1617

3. 5-Phospho-D-ribosylamine:glycine ligase (ADP-forming) (rxn02895), EC 6.3.4.13
   ATP + Glycine + 5-Phosphoribosylamine → ADP + Phosphate + H+ + GAR  (cytosol)
   Genes: peg.1613

4. 10-Formyltetrahydrofolate:5'-phosphoribosylglycinamide (rxn03004), EC 2.1.2.2
   10-Formyltetrahydrofolate + GAR ⇌ H+ + Tetrahydrofolate + N-Formyl-GAR  (cytosol)
   Genes: peg.1615

5. 10-Formyltetrahydrofolate:5'-phosphoribosyl-5-amino-4- (rxn03137), EC 2.1.2.3
   10-Formyltetrahydrofolate + AICAR ⇌ Tetrahydrofolate + FAICAR  (cytosol)
   Genes: peg.1614

6. IMP 1,2-hydrolase (decyclizing) (rxn00832), EC 2.1.2.3, 3.5.4.10
   H2O + IMP ⇌ FAICAR  (cytosol)
   Genes: peg.1614

7. 5'-Phosphoribosylformylglycinamide:L-glutamine amido-ligase (rxn03084), EC 6.3.5.3
   H2O + ATP + L-Glutamine + N-Formyl-GAR → ADP + Phosphate + L-Glutamate + H+ + 5'-Phosphoribosylformylglycinamidine  (cytosol)
   Genes: peg.1621 and peg.1618 and peg.1619

8. 2-(Formamido)-N1-(5-phosphoribosyl)acetamidine cyclo-ligase (rxn02937), EC 6.3.3.1
   ATP + 5'-Phosphoribosylformylglycinamidine ⇌ ADP + Phosphate + H+ + AIR  (cytosol)
   Genes: peg.1616

9. 1-(5-Phospho-D-ribosyl)-5-amino-4-imidazolecarboxylate carboxy-lyase (rxn02938), EC 4.1.1.21
   H+ + 5'-Phosphoribosyl-4-carboxy-5-aminoimidazole → CO2 + AIR  (cytosol)
   Genes: peg.1592

10. 1-(5-Phosphoribosyl)-5-amino-4-carboxyimidazole:L-aspartate ligase (rxn03147), EC 6.3.2.6
   ATP + L-Aspartate + 5'-Phosphoribosyl-4-carboxy-5-aminoimidazole → ADP + Phosphate + 2 H+ + SAICAR  (cytosol)
   Genes: peg.1620

11. 1-(5'-Phosphoribosyl)-5-amino-4-(N-succinocarboxamide)-imidazole (rxn03136), EC 4.3.2.2
   SAICAR ⇌ Fumarate + AICAR  (cytosol)
   Genes: peg.2631

Genes: peg.1621, peg.1618, peg.1619, peg.1616, peg.1617, peg.2222, peg.1614, peg.1592, peg.1615, peg.1613, peg.2631, peg.1620